GCA_040096145.1 (dienerlab/2026_strain_course): indole-3-acetate biosynthesis VI (bacteria)
Organism: an organism or community that the file does not name
11 reactions and 3 genes.

- 2-Oxoglutarate + L-Aspartate ⇌ L-Glutamate + Oxaloacetate in the cytosol. L-Aspartate:2-oxoglutarate aminotransferase (EC 2.6.1.1, 2.6.1.57, 2.6.1.27), encoded by JBBMFH010000002_1_30 or JBBMFH010000024_1_46 or JBBMFH010000030_1_14.
- 2-Oxoglutarate + L-Tryptophan ⇌ L-Glutamate + Indolepyruvate in the cytosol. L-Tryptophan:2-oxoglutarate aminotransferase (EC 2.6.1.1, 2.6.1.57, 2.6.1.27), encoded by JBBMFH010000002_1_30 or JBBMFH010000024_1_46 or JBBMFH010000030_1_14.
- 2-Oxoglutarate + L-Phenylalanine ⇌ L-Glutamate + Phenylpyruvate in the cytosol. L-Phenylalanine:2-oxoglutarate aminotransferase (EC 2.6.1.1, 2.6.1.57, 2.6.1.27), encoded by JBBMFH010000002_1_30 or JBBMFH010000024_1_46 or JBBMFH010000030_1_14.
- 2-Oxoglutarate + L-Tyrosine ⇌ L-Glutamate + p-hydroxyphenylpyruvate in the cytosol. L-Tyrosine:2-oxoglutarate aminotransferase (EC 2.6.1.1, 2.6.1.57, 2.6.1.27), encoded by JBBMFH010000002_1_30 or JBBMFH010000024_1_46 or JBBMFH010000030_1_14.
- 2-Oxoglutarate + L-Cysteine ⇌ L-Glutamate + Mercaptopyruvate in the cytosol. L-Cysteine:2-oxoglutarate aminotransferase (EC 2.6.1.1, 2.6.1.57, 2.6.1.27), encoded by JBBMFH010000002_1_30 or JBBMFH010000024_1_46 or JBBMFH010000030_1_14.
- 2-Oxoglutarate + L-Cysteate ⇌ L-Glutamate + 3-Sulfopyruvate in the cytosol. L-Cysteate:2-oxoglutarate aminotransferase (EC 2.6.1.1, 2.6.1.57, 2.6.1.27), encoded by JBBMFH010000002_1_30 or JBBMFH010000024_1_46 or JBBMFH010000030_1_14.
- 2-Oxoglutarate + 3-Sulfinoalanine ⇌ L-Glutamate + 3-Sulfinopyruvate in the cytosol. 3-Sulfino-L-alanine:2-oxoglutarate aminotransferase (EC 2.6.1.1, 2.6.1.57, 2.6.1.27), encoded by JBBMFH010000002_1_30 or JBBMFH010000024_1_46 or JBBMFH010000030_1_14.
- 2-Oxoglutarate + 5-Hydroxy-L-tryptophan ⇌ L-Glutamate + 5-Hydroxyindolepyruvate in the cytosol. 5-Hydroxy-L-tryptophan:2-oxoglutarate aminotransferase (EC 2.6.1.1, 2.6.1.57, 2.6.1.27), encoded by JBBMFH010000002_1_30 or JBBMFH010000024_1_46 or JBBMFH010000030_1_14.
- 2-Oxoglutarate + (2S,4R)-2-amino-4-hydroxypentanedioate ⇌ L-Glutamate + (2R)-2-hydroxy-4-oxopentanedioate in the cytosol. L-erythro-4-Hydroxyglutamate:2-oxoglutarate aminotransferase (EC 2.6.1.1, 2.6.1.57, 2.6.1.27), encoded by JBBMFH010000002_1_30 or JBBMFH010000024_1_46 or JBBMFH010000030_1_14.
- H+ + Indolepyruvate → CO2 + Indoleacetaldehyde in the cytosol. 3-(indol-3-yl)pyruvate carboxy-lyase [(2-indol-3-yl)acetaldehyde-forming] (EC 4.1.1.74), no gene assigned.
- H2O + O2 + Indoleacetaldehyde → H+ + H2O2 + Indoleacetate in the cytosol. indole-3-acetaldehyde:oxygen oxidoreductase (EC 1.2.3.7), no gene assigned.

Genes: JBBMFH010000002_1_30, JBBMFH010000024_1_46, JBBMFH010000030_1_14